# Pentose and glucuronate interconversions - Arthrobacter sp. U41
KEGG pathway aru00040
Organism: Arthrobacter sp. U41 (Prokaryotes > Bacteria > Actinomycetota > Arthrobacter)
The steps and any description are KEGG's general ones. This genome's genes are matched to them by orthology.
Class: Metabolism > Carbohydrate metabolism

Reactions:
  D-Xylulose <=> D-Xylulose 5-phosphate. ATP + D-Xylulose <=> ADP + D-Xylulose 5-phosphate (R01639, EC 2.7.1.17). Catalysed by xylulokinase: ASPU41_02065, ASPU41_03210.
  D-Glucose 1-phosphate => UDP-glucose. UTP + D-Glucose 1-phosphate <=> Diphosphate + UDP-glucose (R00289, EC 2.7.7.9). Catalysed by UTP--glucose-1-phosphate uridylyltransferase: ASPU41_00335, ASPU41_01965.
  D-Mannonate <=> 2-Dehydro-3-deoxy-D-gluconate. D-Mannonate <=> 2-Dehydro-3-deoxy-D-gluconate + H2O (R05606, EC 4.2.1.8). Catalysed by mannonate dehydratase: ASPU41_02875.
  D-Xylose <=> D-Xylulose (R01432, EC 5.3.1.5). Catalysed by xylose isomerase: ASPU41_02060.
  Xylitol => D-Xylose. Xylitol + Oxygen <=> D-Xylose + Hydrogen peroxide (R07152, EC 1.1.3.41). Catalysed by alditol oxidase: ASPU41_02055.
  D-Ribulose 5-phosphate <=> D-Xylulose 5-phosphate (R01529, EC 5.1.3.1). Catalysed by ribulose-phosphate 3-epimerase: ASPU41_06100, ASPU41_13695.
